One subsystem of GCA_900106755.1 (dienerlab/2026_strain_course), a genome-scale metabolic model of an organism or community that the file does not name: 16 reactions and 5 genes.

1. ATP:2'-deoxy-5-hydroxymethylcytidine-5'-diphosphate phosphotransferase, EC 2.7.4.6
   ATP + 2'-Deoxy-5-hydroxymethylcytidine-5'-diphosphate <=> ADP + 2'-Deoxy-5-hydroxymethylcytidine-5'-triphosphate  (cytosol)
   Genes: FNNN01000001_1_263

2. ATP:UDP phosphotransferase, EC 2.7.4.6
   ATP + UDP <=> ADP + UTP  (cytosol)
   Genes: FNNN01000001_1_263

3. ATP:GDP phosphotransferase, EC 2.7.4.6
   ATP + GDP <=> ADP + GTP  (cytosol)
   Genes: FNNN01000001_1_263

4. ATP:nucleoside-diphosphate phosphotransferase, EC 2.7.4.6
   ATP + NDP <=> ADP + NTP  (cytosol)
   Genes: FNNN01000001_1_263

5. ATP:CDP phosphotransferase, EC 2.7.4.6
   ATP + CDP <=> ADP + CTP  (cytosol)
   Genes: FNNN01000001_1_263

6. ATP:IDP phosphotransferase, EC 2.7.4.6
   ATP + IDP <=> ADP + ITP  (cytosol)
   Genes: FNNN01000001_1_263

7. ATP:dAMP phosphotransferase, EC 2.7.4.3
   H+ + ATP + dAMP <=> ADP + dADP  (cytosol)
   Genes: FNNN01000014_1_106

8. ATP:dADP phosphotransferase, EC 2.7.4.6
   ATP + dADP <=> ADP + dATP  (cytosol)
   Genes: FNNN01000001_1_263

9. ATP:(d)GMP phosphotransferase, EC 2.7.4.8
   H+ + ATP + dGMP <=> ADP + dGDP  (cytosol)
   Genes: FNNN01000002_1_189

10. ATP:dGDP phosphotransferase, EC 2.7.4.6
   ATP + dGDP <=> ADP + dGTP  (cytosol)
   Genes: FNNN01000001_1_263

11. ATP:dTDP phosphotransferase, EC 2.7.4.6
   ATP + dTDP <=> ADP + TTP  (cytosol)
   Genes: FNNN01000001_1_263

12. ATP:dCDP phosphotransferase, EC 2.7.4.6
   ATP + dCDP <=> ADP + dCTP  (cytosol)
   Genes: FNNN01000001_1_263

13. ATP:dUDP phosphotransferase, EC 2.7.4.6
   ATP + dUDP <=> ADP + dUTP  (cytosol)
   Genes: FNNN01000001_1_263

14. ATP:dIDP phosphotransferase, EC 2.7.4.6
   ATP + dIDP <=> ADP + dITP  (cytosol)
   Genes: FNNN01000001_1_263

15. ATP:deoxynucleoside 5'-phosphotransferase, EC 2.7.1.145, 2.7.1.21
   ATP + Deoxynucleoside <=> ADP + Deoxynucleoside 5'-phosphate  (cytosol)
   Genes: FNNN01000018_1_20

16. ATP:deoxynucleoside-phosphate phosphotransferase, EC 2.7.4.25, 2.7.4.14, 2.7.4.13
   ATP + Deoxynucleoside phosphate <=> ADP + Deoxynucleoside diphosphate  (cytosol)
   Genes: FNNN01000002_1_149

Genes: FNNN01000001_1_263, FNNN01000014_1_106, FNNN01000002_1_189, FNNN01000018_1_20, FNNN01000002_1_149

Subsystem: purine deoxyribonucleosides salvage